blankName (saracardoso/Metabolic_Models): Porphyrin metabolism
Organism: Homo sapiens
18 reactions and 18 genes.

1. MAR04657, EC 2.3.1.37
   2-amino-3-oxoadipate + H+ -> 5-aminolevulinate + CO2  (mitochondria)
   Genes: ALAS1 or ALAS2 or CPNE7
   Evidence: PMID 7592562 Closed in the default model.

2. MAR04744, EC 4.2.1.24
   2 5-aminolevulinate -> H+ + 2 H2O + porphobilinogen  (cytosol)
   Genes: ALAD
   Evidence: PMID 15144063, 2394940 Closed in the default model.

3. MAR04746, EC 2.5.1.61
   H2O + 4 porphobilinogen -> 4 H+ + hydroxymethylbilane + 4 NH3  (cytosol)
   Genes: HMBS
   Evidence: PMID 1418238

4. MAR04748, EC 4.2.1.75
   hydroxymethylbilane -> H2O + uroporphyrinogen III  (cytosol)
   Genes: UROS
   Evidence: PMID 3138984, 6466301, 7092213

5. MAR04750, EC 4.1.1.37
   4 H+ + uroporphyrinogen III -> 4 CO2 + coproporphyrinogen III  (cytosol)
   Genes: UROD

6. MAR04752, EC 1.3.3.3
   coproporphyrinogen III + 2 H+ + O2 -> 2 CO2 + 2 H2O + protoporphyrinogen IX  (cytosol)
   Genes: CPOX
   Evidence: PMID 11248690, 16176984, 16239244

7. MAR04757, EC 1.3.3.4
   3 O2 + protoporphyrinogen IX -> 3 H2O2 + protoporphyrin  (cytosol)
   Genes: PPOX

8. MAR04770
   coproporphyrin III + 6 H+ <-> coproporphyrinogen III  (cytosol)
   Evidence: PMID 11281297

9. MAR04769
   6 H+ + uroporphyrin I <-> uroporphyrinogen III  (cytosol)
   Evidence: PMID 11281297

10. MAR04771
   H2O + uroporphyrinogen I <-> hydroxymethylbilane  (cytosol)

11. MAR04755, EC 1.3.3.4
   3 O2 + protoporphyrinogen IX -> 3 H2O2 + protoporphyrin  (mitochondria)
   Genes: PPOX
   Evidence: PMID 14535846, 16621625, 9578577

12. MAR04758, EC 4.99.1.1
   Fe2+ [mitochondria] + protoporphyrin [mitochondria] -> 2 H+ [cytosol] + heme [mitochondria]
   Genes: FECH
   Evidence: PMID 11175906, 11215517, 11853551, 11947230, 1624416, 182145, 2310748, 3196293, 3702737, 406931, 6425295, 7309736, 8818224, 9712849, 9808757

13. MAR04764, EC 1.3.1.24
   biliverdin + H+ + NADH -> bilirubin + NAD+  (cytosol)
   Genes: BLVRB or BLVRA

14. MAR04772, EC 4.1.1.37
   4 H+ + uroporphyrinogen I -> 4 CO2 + coproporphyrinogen I  (cytosol)
   Genes: UROD
   Evidence: PMID 17360334

15. MAR04773
   coproporphyrin I + 6 H+ <-> coproporphyrinogen I  (cytosol)
   Evidence: PMID 11281297

16. MAR08634, EC 1.5.1.30, 1.3.1.24
   biliverdin + H+ + NADPH -> bilirubin + NADP+  (cytosol)
   Genes: BLVRB or BLVRA

17. MAR03991, EC 1.16.3.1
   4 Fe2+ + 4 H+ + O2 -> 4 Fe3+ + 2 H2O  (extracellular)
   Genes: CP or HPS3 or FXN or FTH1 or FTMT
   Evidence: PMID 16405854, 2154449, 9162052, 9722559

18. MAR06395, EC 1.-.-.-
   ascorbate + 2 Fe3+ -> dehydroascorbic acid + 2 Fe2+ + 2 H+  (extracellular)
   Genes: CYBRD1 Closed in the default model.

Genes: CP, HPS3, FXN, FTH1, FTMT, ALAS1, ALAS2, CPNE7, ALAD, HMBS, UROS, UROD, CPOX, PPOX, FECH, BLVRB, BLVRA, CYBRD1